KBase model GCF_000023145.1: Biotin metabolism
Organism: Corynebacterium kroppenstedtii DSM 44385
3 reactions and 3 genes.
The model file names no subsystems; reactions are grouped by the subsystem or pathway that their identifiers have in BiGG, VMH, KEGG or MetaCyc, so a group may be only a fragment of its pathway.

reaction | equation | compartment | EC | gene rule | PMID
rxn02312_c0: S-Adenosyl-L-methionine:8-amino-7-oxononanoate aminotransferase | S-Adenosyl-L-methionine + 8-Amino-7-oxononanoate <=> 7-8-Diaminononanoate + S-Adenosyl-4-methylthio-2-oxobutanoate | cytosol | 2.6.1.62 | CKROP_RS04235 | -
rxn02277_c0: 7,8-Diaminononanoate:carbon-dioxide cyclo-ligase | ATP + CO2 + 7-8-Diaminononanoate => ADP + Phosphate + 3 H+ + Dethiobiotin | cytosol | 6.3.3.3 | bioD | -
rxn02296_c0: 6-Carboxyhyxanoate:CoA ligase (AMP-forming) | ATP + CoA + Pimelate => PPi + AMP + H+ + Pimeloyl-CoA | cytosol | 6.2.1.14 | CKROP_RS07455 | -